Path2Models BMID000000142365: Peptidoglycan biosynthesis
Organism: Escherichia coli LF82
14 reactions and 21 genes.
The model assigns no subsystems; reactions are grouped by the KEGG pathway of their KEGG reaction, so a group may be only a fragment of its pathway. Arrows are two-way because the pipeline did not curate directions.

1. UDP-N-acetylmuramoyl-L-alanyl-D-glutamyl-meso-2,6-diaminoheptanedioate:D-alanyl-D-alanine ligase(ADP-forming), EC 6.3.2.10, 6.3.2.15
   H(+) + UDP-N-acetylmuramoyl-L-alanyl-D-glutamyl-6-carboxy-L-lysyl-D-alanyl-D-alanine + ADP + phosphate <=> UDP-N-acetylmuramoyl-L-alanyl-D-gamma-glutamyl-meso-2,6-diaminoheptanedioate(4-) + ATP + D-alanyl-D-alanine  (intracellular)
   Genes: LF82_1420 or MetaCyc_GJE3_85_MONOMER
   KEGG R04617

2. D-alanine:D-alanine ligase (ADP-forming), EC 6.3.2.4
   H(+) + D-alanyl-D-alanine + ADP + phosphate <=> 2 D-alanine zwitterion + ATP  (intracellular)
   Genes: LF82_0455 or LF82_0456 or MetaCyc_GJE3_91_MONOMER or MetaCyc_GJE3_362_MONOMER
   KEGG R01150

3. UDP-N-acetylmuramoyl-L-alanyl-D-glutamyl-L-lysine:alanyl-D-alanine ligase (ADP-forming), EC 6.3.2.10
   H(+) + ADP + UDP-N-acetyl-alpha-D-muramoyl-L-alanyl-gamma-D-glutamyl-L-lysyl-D-alanyl-D-alanine + phosphate <=> ATP + D-alanyl-D-alanine + UDP-N-acetylmuramoyl-L-alanyl-D-gamma-glutamyl-L-lysine(3-)  (intracellular)
   Genes: LF82_1420
   KEGG R04573

4. UDP-N-acetylmuramoyl-L-alanyl-D-glutamate:(L)-meso-2,6-diaminoheptanedioate gamma-ligase (ADP-forming), EC 6.3.2.13
   H(+) + UDP-N-acetylmuramoyl-L-alanyl-D-gamma-glutamyl-meso-2,6-diaminoheptanedioate(4-) + ADP + phosphate <=> ATP + meso-2,6-diaminopimelic acid dizwitterion + UDP-N-acetylmuramoyl-L-alanyl-D-glutamate(4-)  (intracellular)
   Genes: LF82_1419 or MetaCyc_GJE3_84_MONOMER
   KEGG R02788

5. UDP-N-acetylmuramoyl-L-alanine:D-glutamate ligase(ADP-forming), EC 6.3.2.9
   H(+) + ADP + phosphate + UDP-N-acetylmuramoyl-L-alanyl-D-glutamate(4-) <=> UDP-N-acetylmuramoyl-L-alaninate(3-) + ATP + D-glutamate  (intracellular)
   Genes: LF82_1418 or MetaCyc_GJE3_87_MONOMER
   KEGG R02783

6. UDP-N-acetylmuramate:L-alanine ligase (ADP-forming), EC 6.3.2.8
   H(+) + UDP-N-acetylmuramoyl-L-alaninate(3-) + ADP + phosphate <=> ATP + L-alanine zwitterion + UDP-N-acetyl-alpha-D-muramate  (intracellular)
   Genes: LF82_1417 or MetaCyc_GJE3_90_MONOMER
   KEGG R03193

7. UDP-N-acetylmuramate:NADP+ oxidoreductase, EC 1.1.1.158
   H(+) + NADH(2-) + UDP-N-acetyl-3-O-(1-carboxylatovinyl)-alpha-D-glucosamine <=> UDP-N-acetyl-alpha-D-muramate + NAD(+)  (intracellular)
   Genes: LF82_1416
   KEGG R03191

8. UDP-N-acetylmuramate:NADP+ oxidoreductase, EC 1.1.1.158
   H(+) + UDP-N-acetyl-3-O-(1-carboxylatovinyl)-alpha-D-glucosamine + NADPH <=> NADP(+) + UDP-N-acetyl-alpha-D-muramate  (intracellular)
   Genes: LF82_1416 or MetaCyc_GJE3_4058_MONOMER
   KEGG R03192

9. undecaprenyl-diphosphate phosphohydrolase, EC 3.6.1.27
   H2O + Undecaprenyl diphosphate <=> H(+) + ditrans,octacis-undecaprenyl phosphate + phosphate  (intracellular)
   Genes: LF82_0202
   KEGG R05627

10. UDPMurAc(oyl-L-Ala-D-gamma-Glu-L-Lys-D-Ala-D-Ala):undecaprenyl-phosphate phospho-N-acetylmuramoyl-pentapeptide-transferase, EC 2.7.8.13
   undecaprenyldiphosphonato-N-acetylmuramoyl-L-alanyl-D-gamma-glutamyl-L-lysyl-D-alanyl-D-alanine + UMP(2-) <=> UDP-N-acetyl-alpha-D-muramoyl-L-alanyl-gamma-D-glutamyl-L-lysyl-D-alanyl-D-alanine + ditrans,octacis-undecaprenyl phosphate  (intracellular)
   Genes: LF82_1388
   KEGG R05629

11. UDP-N-acetylmuramoyl-L-alanyl-gamma-D-glutamyl-meso-2,6-diaminopimeloyl-D-alanyl-D-alanine:undecaprenyl-phosphate phospho-N-acetylmuramoyl-pentapeptide-transferase, EC 2.7.8.13
   UDP-N-acetylmuramoyl-L-alanyl-D-glutamyl-6-carboxy-L-lysyl-D-alanyl-D-alanine + ditrans,octacis-undecaprenyl phosphate <=> N-acetylmuramoyl-L-alanyl-D-glutamyl-meso-2,6-diaminopimelyl-D-alanyl-D-alanine-diphosphoundecaprenol + UMP(2-)  (intracellular)
   Genes: LF82_1388 or MetaCyc_GJE3_86_MONOMER
   KEGG R05630

12. UDP-N-acetyl-D-glucosamine:undecaprenyl-diphospho-N-acetylmuramoyl-L-alanyl-gamma-D-glutamyl-meso-2,6-diaminopimeloyl-D-alanyl-D-alanine 4-beta-N-acetylglucosaminlytransferase, EC 2.4.1.227
   H(+) + N-acetylmuramoyl-L-alanyl-D-glutamyl-meso-2,6-diaminopimelyl-D-alanyl-D-alanine-diphosphoundecaprenyl-N-acetylglucosamine + UDP <=> N-acetylmuramoyl-L-alanyl-D-glutamyl-meso-2,6-diaminopimelyl-D-alanyl-D-alanine-diphosphoundecaprenol + UDP-N-acetyl-alpha-D-glucosamine(2-)  (intracellular)
   Genes: LF82_1421 or MetaCyc_GJE3_89_MONOMER
   KEGG R05032, R06174

13. Phosphoenolpyruvate:UDP-N-acetyl-D-glucosamine 1-carboxyvinyl-transferase, EC 2.5.1.7
   UDP-N-acetyl-alpha-D-glucosamine(2-) + phosphoenolpyruvate <=> UDP-N-acetyl-3-O-(1-carboxylatovinyl)-alpha-D-glucosamine + phosphate  (intracellular)
   Genes: LF82_1415 or MetaCyc_GJE3_3233_MONOMER
   KEGG R00660

14. UDP-N-acetyl-D-glucosamine:N-acetyl-alpha-D-muramyl(oyl-L-Ala-gamma-D-Glu-L-Lys-D-Ala-D-Ala)-diphosphoundecaprenol 4-beta-N-acetylglucosaminlytransferase, EC 2.4.1.227
   H(+) + undecaprenyldiphosphonato-N-acetyl-(N-acetylglucosaminyl)muramoyl-L-alanyl-gamma-D-glutamyl-L-lysyl-D-alanyl-D-alanine + UDP <=> undecaprenyldiphosphonato-N-acetylmuramoyl-L-alanyl-D-gamma-glutamyl-L-lysyl-D-alanyl-D-alanine + UDP-N-acetyl-alpha-D-glucosamine(2-)  (intracellular)
   Genes: LF82_1421
   KEGG R05662, R06173